Thiamin biosynthesis in Anaplasma marginale str. St. Maries
Subsystem of Anaplasma_marginale_str._St._Maries_SEED_model (yw595/SEED), a genome-scale metabolic model of Anaplasma marginale str. St. Maries. It holds 6 reactions and 5 genes.

1. glycine oxidase, EC 1.4.3.19
   Glycine → 3 H+ + Iminoglycine  (cytosol)
   Genes: peg.607

2. 4-amino-5-hydroxymethyl-2-methylpyrimidine synthetase
   H2O + AIR ⇌ 0.5 O2 + Phosphate + 2 H+ + Glycolaldehyde + Toxopyrimidine  (cytosol)
   Genes: peg.444

3. ATP:4-amino-5-hydroxymethyl-2-methylpyrimidine 5-phosphotransferase, EC 2.7.1.49
   ATP + Toxopyrimidine ⇌ ADP + 4-Amino-5-phosphomethyl-2-methylpyrimidine  (cytosol)
   Genes: peg.424

4. ATP:4-amino-2-methyl-5-phosphomethylpyrimidine phosphotransferase, EC 2.7.4.7
   ATP + 4-Amino-5-phosphomethyl-2-methylpyrimidine ⇌ ADP + 4-Amino-2-methyl-5-diphosphomethylpyrimidine  (cytosol)
   Genes: peg.424

5. 2-Methyl-4-amino-5-hydroxymethylpyrimidine-diphosphate:4-methyl-5-, EC 2.5.1.3
   H+ + 4-Methyl-5--2-phosphoethyl-thiazole + 4-Amino-2-methyl-5-diphosphomethylpyrimidine ⇌ PPi + Thiamine phosphate  (cytosol)
   Genes: peg.438

6. ATP:thiamin-phosphate phosphotransferase, EC 2.7.4.16
   ATP + Thiamine phosphate ⇌ ADP + TPP  (cytosol)
   Genes: peg.50